# De Novo Triacylglycerol Biosynthesis TG(i-20:0/16:0/i-18:0) (SMP0107397, PW108438)

Organism: Rattus norvegicus
Category: Metabolic

## Description
A triglyceride (TG, triacylglycerol, TAG, or triacylglyceride) is an ester derived from glycerol and three fatty acids. Triglycerides are the main constituents of body fat in humans and other animals, as well as vegetable fat. They are also present in the blood to enable the bidirectional transference of adipose fat and blood glucose from the liver, and are a major component of human skin oils (Wikipedia). De novo biosynthesis of triglycerides is also known as the phosphatidic acid pathway, and it is mainly associated with the liver and adipose tissue. All membrane-localized enzymes are coloured dark green in the image. First, dihydroxyacetone phosphate (or glycerone phosphate) from glycolysis is used by the cytosolic enzyme glycerol-3-phosphate dehydrogenase [NAD(+)] to synthesize sn-glycerol 3-phosphate. Second, the mitochondrial outer membrane enzyme glycerol-3-phosphate acyltransferase esterifies an acyl-group to the sn-1 position of sn-glycerol 3-phosphate to form 1-acyl-sn-glycerol 3-phosphate (lysophosphatidic acid or LPA). The next three steps are localized to the endoplasmic reticulum membrane. The enzyme 1-acyl-sn-glycerol-3-phosphate acyltransferase converts LPA into phosphatidic acid (1,2-diacyl-sn-glycerol 3-phosphate) by esterifying an acyl-group to the sn-2 position of the glycerol backbone. Next, magnesium-dependent phosphatidate phosphatase catalyzes the conversion of phosphatidic acid into diacylglycerol. Last, the enzyme diacylglycerol O-acyltransferase synthesizes triacylglycerol from diacylglycerol and a fatty acyl-CoA.

## Proteins
Glycerol-3-phosphate dehydrogenase [NAD(+)] (Gpd1l, D3ZAP9); Glycerol-3-phosphate acyltransferase 2, mitochondrial (Gpat2, D3ZI76); 1-acylglycerol-3-phosphate O-acyltransferase 1; Lipin 2; Diacylglycerol O-acyltransferase 1 (Dgat1, Q9ERM3)

## Metabolites
Coenzyme A; DG(i-20:0/16:0/0:0); Dihydroxyacetone phosphate; Glycerol 3-phosphate; Hydrogen Ion; Isoeicosanoyl-CoA; Isooctadecanoyl-CoA; LPA(i-20:0/0:0); NAD; NADH; PA(i-20:0/16:0); Palmityl-CoA; Phosphate; TG(i-20:0/16:0/i-18:0); Water

## Reactions
1. NADH + Dihydroxyacetone phosphate + Hydrogen Ion => NAD + Glycerol 3-phosphate; enzyme: Glycerol-3-phosphate dehydrogenase [NAD(+)], cytoplasmic (Gpd1l)
2. Isoeicosanoyl-CoA + Glycerol 3-phosphate => Coenzyme A + LPA(i-20:0/0:0); enzyme: Glycerol-3-phosphate acyltransferase 2, mitochondrial (Gpat2)
3. Transport: LPA(i-20:0/0:0) [Mitochondrial Outer Membrane] => LPA(i-20:0/0:0) [Endoplasmic Reticulum Membrane]
4. LPA(i-20:0/0:0) + Palmityl-CoA => Coenzyme A + PA(i-20:0/16:0); enzyme: 1-acylglycerol-3-phosphate O-acyltransferase 1
5. PA(i-20:0/16:0) + Water => DG(i-20:0/16:0/0:0) + Phosphate; enzyme: Lipin 2
6. Isooctadecanoyl-CoA + DG(i-20:0/16:0/0:0) => Coenzyme A + TG(i-20:0/16:0/i-18:0); enzyme: Diacylglycerol O-acyltransferase (Dgat1)

## Linked pathways
Glycolysis via Dihydroxyacetone phosphate